AGORA2 Escherichia coli KTE11: Inositol phosphate metabolism
Organism: Escherichia coli KTE11
3 reactions and 1 gene.

1. Myo-Inositol 1-Phosphatase, EC 3.1.3.25
   Water + 1D-myo-inositol 1-phosphate(2-) -> myo-inositol + hydrogenphosphate  (cytosol)
   Genes: WCO_RS09890

2. Myo-Inositol 3-Phosphatase, EC 3.1.3.25
   Water + 1D-myo-inositol 3-phosphate(2-) -> myo-inositol + hydrogenphosphate  (cytosol)
   Genes: WCO_RS09890

3. Myo-Inositol 4-Phosphatase, EC 3.1.3.25
   Water + 1D-myo-inositol 4-phosphate(2-) -> myo-inositol + hydrogenphosphate  (cytosol)
   Genes: WCO_RS09890